One subsystem of Path2Models BMID000000142509, a genome-scale metabolic model of Naumovozyma castellii (strain ATCC 76901 / CBS 4309 / NBRC 1992 / NRRL Y-12630): 17 reactions and 17 genes.
The model assigns no subsystems; reactions are grouped by the KEGG pathway of their KEGG reaction, so a group may be only a fragment of its pathway. Arrows are two-way because the pipeline did not curate directions.

- H(+) + CoA + (3S)-3-hydroxy-3-methylglutaryl-CoA(5-) <=> acetoacetyl-CoA(4-) + H2O + acetyl-CoA(4-) in the intracellular. acetyl-CoA:acetoacetyl-CoA C-acetyltransferase (thioester-hydrolysing, carboxymethyl-forming) (EC 2.3.3.10, 4.1.3.5), encoded by NCAS_0C00150.
- CoA + acetoacetyl-CoA(4-) <=> 2 acetyl-CoA(4-) in the intracellular. Acetyl-CoA:acetyl-CoA C-acetyltransferase (EC 2.3.1.16, 2.3.1.9), encoded by NCAS_0C02500.
- 2 H(+) + (3S)-3-hydroxy-3-methylglutaryl-CoA(5-) + 2 NADPH <=> CoA + (R)-mevalonate + 2 NADP(+) in the intracellular. (R)-Mevalonate:NADP+ oxidoreductase (CoA acylating) (EC 1.1.1.34), encoded by NCAS_0A06180.
- H(+) + (R)-5-phosphonatomevalonate(3-) + ADP <=> ATP + (R)-mevalonate in the intracellular. ATP:(R)-mevalonate 5-phosphotransferase (EC 2.7.1.36), encoded by NCAS_0C01100.
- 2 H(+) + 2 NADH(2-) + (3S)-3-hydroxy-3-methylglutaryl-CoA(5-) <=> CoA + (R)-mevalonate + 2 NAD(+) in the intracellular. (R)-Mevalonate:NAD+ oxidoreductase (CoA-acetylating) (EC 1.1.1.88), encoded by NCAS_0A06180.
- Dimethylallyl diphosphate <=> Isopentenyl diphosphate in the intracellular. Isopentenyl-diphosphate delta3-delta2-isomerase (EC 5.3.3.2), encoded by NCAS_0C01740.
- H(+) + CO(2) + ADP + Isopentenyl diphosphate + phosphate <=> ATP + (R)-Mevalonate-5-diphosphate in the intracellular. ATP:(R)-5-diphosphomevalonate carboxy-lyase (adding ATP; isopentenyl-diphosphate-forming) (EC 4.1.1.33), encoded by NCAS_0A05510.
- (R)-Mevalonate-5-diphosphate + ADP <=> H(+) + ATP + (R)-5-phosphonatomevalonate(3-) in the intracellular. ATP:(R)-5-phosphomevalonate phosphotransferase (EC 2.7.4.2), encoded by NCAS_0C01000.
- Dimethylallyl diphosphate + Isopentenyl diphosphate <=> Geranyl diphosphate + diphosphate(3-) in the intracellular. GPPSYN-RXN (EC 2.5.1.1, 2.5.1.10, 2.5.1.29), encoded by NCAS_0B08330 or NCAS_0C02140.
- Geranyl diphosphate + Isopentenyl diphosphate <=> diphosphate(3-) + Farnesyl diphosphate in the intracellular. Geranyl-diphosphate:isopentenyl-diphosphate geranyltrans-transferase (EC 2.5.1.1, 2.5.1.10, 2.5.1.29), encoded by NCAS_0B08330 or NCAS_0C02140.
- Farnesyl diphosphate + Isopentenyl diphosphate <=> diphosphate(3-) + Geranylgeranyl diphosphate in the intracellular. trans,trans-Farnesyl-diphosphate:isopentenyl-diphosphate farnesyltranstransferase (EC 2.5.1.29), encoded by NCAS_0C02140.
- Geranylgeranyl diphosphate + 2 Isopentenyl diphosphate <=> all-trans-Hexaprenyl diphosphate + 2 diphosphate(3-) in the intracellular. geranylgeranyl-diphosphate:isopentenyl-diphosphate transferase (adding 2 isopentenyl units) (EC 2.5.1.82), encoded by NCAS_0I01970.
- Farnesyl diphosphate + 3 Isopentenyl diphosphate <=> all-trans-Hexaprenyl diphosphate + 3 diphosphate(3-) in the intracellular. (2E,6E)-farnesyl-diphosphate:isopentenyl-diphosphate farnesyltranstransferase (adding 3 isopentenyl units) (EC 2.5.1.83), encoded by NCAS_0I01970.
- Farnesyl diphosphate + Isopentenyl diphosphate <=> diphosphate(3-) + Dehydrodolichol diphosphate in the intracellular. (2E,6E)-farnesyl-diphosphate:isopentenyl-diphosphate cistransferase (adding 10-55 isopentenyl units) (EC 2.5.1.87), encoded by NCAS_0E01380 or NCAS_0F01440.
- Farnesyl diphosphate + Protein-cysteine <=> diphosphate(3-) + S-Farnesyl protein in the intracellular. farnesyl-diphosphate:protein-cysteine farnesyltransferase (EC 2.5.1.58), encoded by NCAS_0B05820 or NCAS_0H03470.
- H2O + S-Farnesyl protein <=> a peptide + Protein C-terminal S-farnesyl-L-cysteine in the intracellular. CAAX protease (EC 3.4.22.-, 3.4.24.84), encoded by NCAS_0C00460 or NCAS_0H00350.
- S-adenosyl-L-homocysteine + Protein C-terminal S-farnesyl-L-cysteine methyl ester <=> S-adenosyl-L-methionine + Protein C-terminal S-farnesyl-L-cysteine in the intracellular. S-Adenosyl-L-methionine:protein-C-terminal-S-farnesyl-L-cysteine O-methyltransferase (EC 2.1.1.100), encoded by NCAS_0A12100.

Genes: NCAS_0C02500, NCAS_0C00150, NCAS_0C01100, NCAS_0A06180, NCAS_0C01740, NCAS_0A05510, NCAS_0C01000, NCAS_0B08330, NCAS_0C02140, NCAS_0E01380, NCAS_0F01440, NCAS_0I01970, NCAS_0B05820, NCAS_0H03470, NCAS_0C00460, NCAS_0H00350, NCAS_0A12100

Subsystem: Terpenoid backbone biosynthesis